698954.3 (emmamglass/Gardnerella_Pangenome): Terpenoid backbone biosynthesis
Organism: Gardnerella vaginalis 6420B
10 reactions and 8 genes.
The model file names no subsystems; reactions are grouped by the subsystem or pathway that their identifiers have in BiGG, VMH, KEGG or MetaCyc, so a group may be only a fragment of its pathway.
The model names genes by KEGG entries, such as gva:HMPREF0424_0360. These are probably homologs, not this organism's own genes.

reaction | equation | compartment | EC | gene rule | PMID
Hydroxymethylglutaryl-Coa Reductase | Mevalonic acid + 2 NAD + CoA <-> 2 NADH + 2 H+ + HMG-CoA | cytosol | 1.1.1.88 | gva:HMPREF0424_0360 | -
(E)-4-hydroxy-3-methylbut-2-en-1-yl diphosphate reductase | 1-Hydroxy-2-methyl-2-butenyl 4-diphosphate + NADH + H+ -> H2O + NAD + DMAPP | cytosol | 1.17.1.2 | mtho:MOTHE_c13140 | -
Isopentenylpyrophosphate Isomerase | Isopentenyldiphosphate <-> DMAPP | cytosol | 5.3.3.2 | piv:NCTC13079_01562 or gva:HMPREF0424_0314 | -
(2E,6E)-farnesyl diphosphate synthetase | Isopentenyldiphosphate + DMAPP -> PPi + H+ + Geranyldiphosphate | cytosol | 2.5.1.1 | gva:HMPREF0424_0690 | -
(2E,6E)-farnesyl diphosphate synthase | Geranyldiphosphate + Isopentenyldiphosphate -> Farnesyldiphosphate + PPi + H+ | cytosol | 2.5.1.10 | gva:HMPREF0424_0690 | -
Trans,Trans-Farnesyl-Diphosphate:Isopentenyl-Diphosphate Farnesyltranstransferase | Isopentenyldiphosphate + Farnesyldiphosphate -> Geranylgeranyl diphosphate + PPi + H+ | cytosol | 2.5.1.29 | gva:HMPREF0424_0690 | -
(E)-4-hydroxy-3-methylbut-2-en-1-yl diphosphate reductase | NADPH + H+ + 1-Hydroxy-2-methyl-2-butenyl 4-diphosphate -> H2O + NADP + Isopentenyldiphosphate | cytosol | 1.17.1.2 | mtho:MOTHE_c13140 | -
Di-Trans,Poly-Cis-Decaprenyl-Diphosphate:Isopentenyl-Diphosphate | 7 Isopentenyldiphosphate + trans,trans,cis-Geranylgeranyl diphosphate -> 7 PPi + Bactoprenyl diphosphate + 7 H+ | cytosol | 2.5.1.31 | gva:HMPREF0424_0451 | -
Atp:(R)-5-Diphosphomevalonate Carboxy-Lyase (Adding Atp; Isopentenyl-Diphosphate-Forming) | 5-diphosphomevalonate + ATP -> Isopentenyldiphosphate + ADP + Phosphate + CO2 | cytosol | 4.1.1.33 | gva:HMPREF0424_0313 | -
CAAX protease | S-Farnesyl protein + H2O <-> Peptide + Protein C-terminal S-farnesyl-L-cysteine | cytosol | 3.4.22.-, 3.4.24.84 | pab:PAB0555 | -

Genes: gva:HMPREF0424_0451, piv:NCTC13079_01562, gva:HMPREF0424_0314, gva:HMPREF0424_0360, mtho:MOTHE_c13140, gva:HMPREF0424_0690, gva:HMPREF0424_0313, pab:PAB0555